Pathway: Biosynthesis of cofactors - Solanum stenotomum (part 1 of 2)
KEGG pathway sstn01240
Organism: Solanum stenotomum (Eukaryotes > Plants > Eudicots > Nightshade family)
Genes are placed on KEGG's reference pathway by orthology. The organism may not use every step.
Class: Pathway map

Heme biosynthesis, plants and bacteria, glutamate => heme (module M00121, complete in this genome):
1. L-Glutamate => L-Glutamyl-tRNA(Glu). tRNA(Glu) + L-Glutamate + ATP <=> L-Glutamyl-tRNA(Glu) + Diphosphate + AMP (R05578, EC 6.1.1.17). Catalysed by glutamyl-tRNA synthetase: 125862624, 125877674.
2. L-Glutamyl-tRNA(Glu) => (S)-4-Amino-5-oxopentanoate. L-Glutamyl-tRNA(Glu) + NADPH + H+ <=> (S)-4-Amino-5-oxopentanoate + tRNA(Glu) + NADP+ (R04109, EC 1.2.1.70). Catalysed by glutamyl-tRNA reductase: 125857029, 125861456, 125875781.
3. (S)-4-Amino-5-oxopentanoate => 5-Aminolevulinate. 5-Aminolevulinate <=> (S)-4-Amino-5-oxopentanoate (R02272, EC 5.4.3.8). Catalysed by glutamate-1-semialdehyde 2,1-aminomutase: 125846956.
4. 5-Aminolevulinate => Porphobilinogen. 2 5-Aminolevulinate <=> Porphobilinogen + 2 H2O (R00036, EC 4.2.1.24). Catalysed by porphobilinogen synthase: 125878495.
5. Porphobilinogen => Hydroxymethylbilane. 4 Porphobilinogen + H2O <=> Hydroxymethylbilane + 4 Ammonia (R00084, EC 2.5.1.61). Catalysed by hydroxymethylbilane synthase: 125876280.
6. Hydroxymethylbilane => Uroporphyrinogen III. Hydroxymethylbilane <=> Uroporphyrinogen III + H2O (R03165, EC 4.2.1.75). Catalysed by uroporphyrinogen-III synthase: 125855292.
7. Uroporphyrinogen III => Coproporphyrinogen III. Uroporphyrinogen III <=> Coproporphyrinogen III + 4 CO2 (R03197, EC 4.1.1.37). Catalysed by uroporphyrinogen decarboxylase: 125851136, 125865694, 125872908.
8. Coproporphyrinogen III => Protoporphyrinogen IX. Coproporphyrinogen III + Oxygen <=> Protoporphyrinogen IX + 2 CO2 + 2 H2O (R03220, EC 1.3.3.3). Catalysed by coproporphyrinogen III oxidase: 125849949, 125864982.
9. Protoporphyrinogen IX => Protoporphyrin. Protoporphyrinogen IX + 3 Oxygen <=> Protoporphyrin + 3 Hydrogen peroxide (R03222, EC 1.3.3.4). Catalysed by protoporphyrinogen/coproporphyrinogen III oxidase: 125859545, 125865850.
10. Protoporphyrin => Heme. Protoporphyrin + Fe2+ <=> Heme + 2 H+ (R00310, EC 4.98.1.1). Catalysed by protoporphyrin/coproporphyrin ferrochelatase: 125841159, 125866817.

Phylloquinone biosynthesis, chorismate (+ phytyl-PP) => phylloquinol (module M00932, complete in this genome):
1. Chorismate <=> Isochorismate (R01717, EC 5.4.4.2). Catalysed by menaquinone-specific isochorismate synthase: 125874570, 125874571; isochorismate synthase / 2-succinyl-5-enolpyruvyl-6-hydroxy-3-cyclohexene-1-carboxylate synthase / 2-succinyl-6-hydroxy-2,4-cyclohexadiene-1-carboxylate synthase / o-succinylbenzoate synthase: 125856412.
2. Isochorismate => 2-Succinyl-5-enolpyruvyl-6-hydroxy-3-cyclohexene-1-carboxylate. Isochorismate + 2-Oxoglutarate <=> 2-Succinyl-5-enolpyruvyl-6-hydroxy-3-cyclohexene-1-carboxylate + CO2 (R08165, EC 2.2.1.9). Catalysed by isochorismate synthase / 2-succinyl-5-enolpyruvyl-6-hydroxy-3-cyclohexene-1-carboxylate synthase / 2-succinyl-6-hydroxy-2,4-cyclohexadiene-1-carboxylate synthase / o-succinylbenzoate synthase: 125856412.
3. 2-Succinyl-5-enolpyruvyl-6-hydroxy-3-cyclohexene-1-carboxylate => (1R,6R)-6-Hydroxy-2-succinylcyclohexa-2,4-diene-1-carboxylate. 2-Succinyl-5-enolpyruvyl-6-hydroxy-3-cyclohexene-1-carboxylate <=> (1R,6R)-6-Hydroxy-2-succinylcyclohexa-2,4-diene-1-carboxylate + Pyruvate (R08166, EC 4.2.99.20). Catalysed by isochorismate synthase / 2-succinyl-5-enolpyruvyl-6-hydroxy-3-cyclohexene-1-carboxylate synthase / 2-succinyl-6-hydroxy-2,4-cyclohexadiene-1-carboxylate synthase / o-succinylbenzoate synthase: 125856412.
4. (1R,6R)-6-Hydroxy-2-succinylcyclohexa-2,4-diene-1-carboxylate => 2-Succinylbenzoate. 2-Succinylbenzoate + H2O <=> (1R,6R)-6-Hydroxy-2-succinylcyclohexa-2,4-diene-1-carboxylate (R04031, EC 4.2.1.113). Catalysed by isochorismate synthase / 2-succinyl-5-enolpyruvyl-6-hydroxy-3-cyclohexene-1-carboxylate synthase / 2-succinyl-6-hydroxy-2,4-cyclohexadiene-1-carboxylate synthase / o-succinylbenzoate synthase: 125856412.
5. 2-Succinylbenzoate => 2-Succinylbenzoyl-CoA. ATP + 2-Succinylbenzoate + CoA <=> AMP + Diphosphate + 2-Succinylbenzoyl-CoA (R04030, EC 6.2.1.26). Catalysed by o-succinylbenzoate---CoA ligase: 125847926.
6. 2-Succinylbenzoyl-CoA => 1,4-Dihydroxy-2-naphthoyl-CoA. 2-Succinylbenzoyl-CoA <=> 1,4-Dihydroxy-2-naphthoyl-CoA + H2O (R07263, EC 4.1.3.36). Catalysed by naphthoate synthase: 125867957.
7. 1,4-Dihydroxy-2-naphthoyl-CoA => 1,4-Dihydroxy-2-naphthoate. 1,4-Dihydroxy-2-naphthoyl-CoA + H2O <=> 1,4-Dihydroxy-2-naphthoate + CoA (R07262, EC 3.1.2.28). Catalysed by 1,4-dihydroxy-2-naphthoyl-CoA hydrolase: 125846271, 125859166.
8. 1,4-Dihydroxy-2-naphthoate => 2-Carboxy-1,4-naphthoquinone. Reaction R12254. No gene is listed for this step.
9. 2-Carboxy-1,4-naphthoquinone + Phytyl diphosphate => 2-Phytyl-1,4-naphthoquinone. Phytyl diphosphate + 2-Carboxy-1,4-naphthoquinone <=> 2-Phytyl-1,4-naphthoquinone + Diphosphate + CO2 (R12255, EC 2.5.1.130). Catalysed by 2-carboxy-1,4-naphthoquinone phytyltransferase: 125853605.
10. 2-Phytyl-1,4-naphthoquinone => Demethylphylloquinol. 2-Phytyl-1,4-naphthoquinone + NADPH + H+ <=> Demethylphylloquinol + NADP+ (R11061, EC 1.6.5.12). Catalysed by demethylphylloquinone reductase: 125859518.
11. Demethylphylloquinol => Phylloquinol. Demethylphylloquinol + S-Adenosyl-L-methionine <=> Phylloquinol + S-Adenosyl-L-homocysteine (R04994, EC 2.1.1.329). Catalysed by demethylphylloquinol methyltransferase: 125862708.

Riboflavin biosynthesis, plants and bacteria, GTP => riboflavin/FMN/FAD (module M00125, complete in this genome):
1. GTP => 2,5-Diamino-6-(5-phospho-D-ribosylamino)pyrimidin-4(3H)-one. GTP + 4 H2O <=> Formate + 2,5-Diamino-6-(5-phospho-D-ribosylamino)pyrimidin-4(3H)-one + 2 Orthophosphate (R00425, EC 3.5.4.25). Catalysed by 3,4-dihydroxy 2-butanone 4-phosphate synthase / GTP cyclohydrolase II: 125844052, 125845193, 125868890.
2. 2,5-Diamino-6-(5-phospho-D-ribosylamino)pyrimidin-4(3H)-one => 5-Amino-6-(5'-phosphoribosylamino)uracil. 2,5-Diamino-6-(5-phospho-D-ribosylamino)pyrimidin-4(3H)-one + H2O <=> 5-Amino-6-(5'-phosphoribosylamino)uracil + Ammonia (R03459, EC 3.5.4.26). Catalysed by diaminohydroxyphosphoribosylaminopyrimidine deaminase / 5-amino-6-(5-phosphoribosylamino)uracil reductase: 125848625, 125855792.
3. 5-Amino-6-(5'-phosphoribosylamino)uracil => 5-Amino-6-(5'-phospho-D-ribitylamino)uracil. 5-Amino-6-(5'-phospho-D-ribitylamino)uracil + NADP+ <=> 5-Amino-6-(5'-phosphoribosylamino)uracil + NADPH + H+ (R03458, EC 1.1.1.193). Catalysed by diaminohydroxyphosphoribosylaminopyrimidine deaminase / 5-amino-6-(5-phosphoribosylamino)uracil reductase: 125848625, 125855792.
4. 5-Amino-6-(5'-phospho-D-ribitylamino)uracil => 5-Amino-6-(1-D-ribitylamino)uracil. 5-Amino-6-(5'-phospho-D-ribitylamino)uracil + H2O <=> 5-Amino-6-(1-D-ribitylamino)uracil + Orthophosphate (R07280, EC 3.1.3.104). Catalysed by FMN hydrolase / 5-amino-6-(5-phospho-D-ribitylamino)uracil phosphatase: 125868129; 5-amino-6-(5-phospho-D-ribitylamino)uracil phosphatase: 125843309.
5. New starting compound: D-Ribulose 5-phosphate => L-3,4-Dihydroxybutan-2-one 4-phosphate. D-Ribulose 5-phosphate <=> L-3,4-Dihydroxybutan-2-one 4-phosphate + Formate (R07281, EC 4.1.99.12). Catalysed by 3,4-dihydroxy 2-butanone 4-phosphate synthase / GTP cyclohydrolase II: 125844052, 125845193, 125868890.
6. 5-Amino-6-(1-D-ribitylamino)uracil + L-3,4-Dihydroxybutan-2-one 4-phosphate => 6,7-Dimethyl-8-(D-ribityl)lumazine. 5-Amino-6-(1-D-ribitylamino)uracil + L-3,4-Dihydroxybutan-2-one 4-phosphate <=> 6,7-Dimethyl-8-(D-ribityl)lumazine + 2 H2O + Orthophosphate (R04457, EC 2.5.1.78). Catalysed by 6,7-dimethyl-8-ribityllumazine synthase: 125863108, 125878209.
7. 6,7-Dimethyl-8-(D-ribityl)lumazine => Riboflavin. 2 6,7-Dimethyl-8-(D-ribityl)lumazine <=> Riboflavin + 5-Amino-6-(1-D-ribitylamino)uracil (R00066, EC 2.5.1.9). Catalysed by riboflavin synthase: 125876720.
8. Riboflavin => FMN. ATP + Riboflavin <=> ADP + FMN (R00549, EC 2.7.1.26). Catalysed by riboflavin kinase / FMN hydrolase: 125848494, 125875846.
9. FMN => FAD. ATP + FMN <=> Diphosphate + FAD (R00161, EC 2.7.7.2). Catalysed by FAD synthetase: 125854550.

Ascorbate biosynthesis, plants, fructose-6P => ascorbate (module M00114, complete in this genome):
1. D-Fructose 6-phosphate => D-Mannose 6-phosphate. D-Mannose 6-phosphate <=> D-Fructose 6-phosphate (R00772, EC 5.3.1.8). Catalysed by mannose-6-phosphate isomerase: 125846851, 125852963, 125872102.
2. D-Mannose 6-phosphate <=> D-Mannose 1-phosphate (R01818, EC 5.4.2.8). Catalysed by phosphomannomutase: 125842172, 125867324, 125867973, 125869300.
3. D-Mannose 1-phosphate => GDP-mannose. GTP + D-Mannose 1-phosphate <=> Diphosphate + GDP-mannose (R00885, EC 2.7.7.13). Catalysed by mannose-1-phosphate guanylyltransferase: 125850520, 125859388, 125859460, 125872701.
4. GDP-mannose <=> GDP-L-galactose (R00889, EC 5.1.3.18). Catalysed by GDP-D-mannose 3', 5'-epimerase: 125869350, 125870680.
5. GDP-L-galactose => beta-L-Galactose 1-phosphate. GDP-L-galactose + D-Mannose 1-phosphate <=> beta-L-Galactose 1-phosphate + GDP-mannose (R07678, EC 2.7.7.69). Catalysed by GDP-L-galactose phosphorylase: 125846607, 125872540.
6. beta-L-Galactose 1-phosphate => L-Galactose. beta-L-Galactose 1-phosphate + H2O <=> L-Galactose + Orthophosphate (R07674, EC 3.1.3.93). Catalysed by inositol-phosphate phosphatase / L-galactose 1-phosphate phosphatase: 125844882, 125856926, 125860054.
7. L-Galactose => L-Galactono-1,4-lactone. L-Galactose + NAD+ <=> L-Galactono-1,4-lactone + NADH + H+ (R07675, EC 1.1.1.316). Catalysed by L-galactose dehydrogenase: 125844747.
8. L-Galactono-1,4-lactone => Ascorbate. L-Galactono-1,4-lactone + 2 Ferricytochrome c <=> Ascorbate + 2 Ferrocytochrome c + 2 H+ (R00640, EC 1.3.2.3). Catalysed by L-galactono-1,4-lactone dehydrogenase: 125866344.

Tocopherol/tocotorienol biosynthesis, homogentisate + phytyl/geranylgeranyl-PP => tocopherol/tocotorienol (module M00112, complete in this genome):
1. Phytyl diphosphate + Homogentisate => 2-Methyl-6-phytylquinol. Phytyl diphosphate + Homogentisate <=> 2-Methyl-6-phytylquinol + Diphosphate + CO2 (R07500, EC 2.5.1.115). Catalysed by homogentisate phytyltransferase / homogentisate geranylgeranyltransferase: 125842850, 125877793.
2. 2-Methyl-6-phytylquinol => 2,3-Dimethyl-5-phytylquinol. 2-Methyl-6-phytylquinol + S-Adenosyl-L-methionine <=> 2,3-Dimethyl-5-phytylquinol + S-Adenosyl-L-homocysteine (R07501, EC 2.1.1.295). Catalysed by MPBQ/MSBQ methyltransferase: 125857861, 125871311.
3. 2,3-Dimethyl-5-phytylquinol <=> gamma-Tocopherol (R07502, EC 5.5.1.24). Catalysed by tocopherol cyclase: 125842392.
4. gamma-Tocopherol => alpha-Tocopherol. S-Adenosyl-L-methionine + gamma-Tocopherol <=> S-Adenosyl-L-homocysteine + alpha-Tocopherol (R07236, EC 2.1.1.95). Catalysed by tocopherol O-methyltransferase: 125842189.
5. From the product of step 1: 2-Methyl-6-phytylquinol <=> delta-Tocopherol (R07503, EC 5.5.1.24). Catalysed by tocopherol cyclase: 125842392.
6. delta-Tocopherol => beta-Tocopherol. delta-Tocopherol + S-Adenosyl-L-methionine <=> beta-Tocopherol + S-Adenosyl-L-homocysteine (R07504, EC 2.1.1.95). Catalysed by tocopherol O-methyltransferase: 125842189.
7. From the substrate of step 1: Geranylgeranyl diphosphate + Homogentisate => 6-Geranylgeranyl-2-methylbenzene-1,4-diol. Geranylgeranyl diphosphate + Homogentisate <=> Diphosphate + 6-Geranylgeranyl-2-methylbenzene-1,4-diol + CO2 (R10708, EC 2.5.1.116). Catalysed by homogentisate phytyltransferase / homogentisate geranylgeranyltransferase: 125842850, 125877793.
8. 6-Geranylgeranyl-2-methylbenzene-1,4-diol => 6-Geranylgeranyl-2,3-dimethylbenzene-1,4-diol. S-Adenosyl-L-methionine + 6-Geranylgeranyl-2-methylbenzene-1,4-diol <=> S-Adenosyl-L-homocysteine + 6-Geranylgeranyl-2,3-dimethylbenzene-1,4-diol (R10710, EC 2.1.1.295). Catalysed by MPBQ/MSBQ methyltransferase: 125857861, 125871311.
9. 6-Geranylgeranyl-2,3-dimethylbenzene-1,4-diol => gamma-Tocotrienol. gamma-Tocotrienol <=> 6-Geranylgeranyl-2,3-dimethylbenzene-1,4-diol (R10624, EC 5.5.1.24). Catalysed by tocopherol cyclase: 125842392.
10. gamma-Tocotrienol => alpha-Tocotrienol. S-Adenosyl-L-methionine + gamma-Tocotrienol <=> S-Adenosyl-L-homocysteine + alpha-Tocotrienol (R10491, EC 2.1.1.95). Catalysed by tocopherol O-methyltransferase: 125842189.
11. From the product of step 7: 6-Geranylgeranyl-2-methylbenzene-1,4-diol => delta-Tocotrienol. delta-Tocotrienol <=> 6-Geranylgeranyl-2-methylbenzene-1,4-diol (R10623, EC 5.5.1.24). Catalysed by tocopherol cyclase: 125842392.
12. delta-Tocotrienol => beta-Tocotrienol. S-Adenosyl-L-methionine + delta-Tocotrienol <=> S-Adenosyl-L-homocysteine + beta-Tocotrienol (R10492, EC 2.1.1.95). Catalysed by tocopherol O-methyltransferase: 125842189.

Thiamine biosynthesis, plants, AIR (+ NAD+) => TMP/thiamine/TPP (module M00897, complete in this genome):
1. Glycine + NAD+ => ADP-5-ethyl-4-methylthiazole-2-carboxylate. NAD+ + Glycine + [Protein]-L-cysteine <=> ADP-5-ethyl-4-methylthiazole-2-carboxylate + Nicotinamide + [Protein]-dehydroalanine + 3 H2O (R10685, EC 2.4.2.60). Catalysed by cysteine-dependent adenosine diphosphate thiazole synthase: 125856795.
2. ADP-5-ethyl-4-methylthiazole-2-carboxylate => 2-(2-Carboxy-4-methylthiazol-5-yl)ethyl phosphate. Reaction R10711. No gene is listed for this step.
3. New starting compound: Aminoimidazole ribotide => 4-Amino-2-methyl-5-(phosphooxymethyl)pyrimidine. Aminoimidazole ribotide + S-Adenosyl-L-methionine <=> 4-Amino-2-methyl-5-(phosphooxymethyl)pyrimidine + 5'-Deoxyadenosine + L-Methionine + Formate + CO (R03472, EC 4.1.99.17). Catalysed by phosphomethylpyrimidine synthase: 125872931.
4. 4-Amino-2-methyl-5-(phosphooxymethyl)pyrimidine => 4-Amino-5-hydroxymethyl-2-methylpyrimidine diphosphate. ATP + 4-Amino-2-methyl-5-(phosphooxymethyl)pyrimidine <=> ADP + 4-Amino-5-hydroxymethyl-2-methylpyrimidine diphosphate (R04509, EC 2.7.4.7). Catalysed by hydroxymethylpyrimidine kinase / phosphomethylpyrimidine kinase / thiamine-phosphate diphosphorylase: 125866827.
5. 4-Amino-5-hydroxymethyl-2-methylpyrimidine diphosphate + 2-(2-Carboxy-4-methylthiazol-5-yl)ethyl phosphate => Thiamin monophosphate. 4-Amino-5-hydroxymethyl-2-methylpyrimidine diphosphate + 2-(2-Carboxy-4-methylthiazol-5-yl)ethyl phosphate <=> Thiamin monophosphate + Diphosphate + CO2 (R10712, EC 2.5.1.3). Catalysed by hydroxymethylpyrimidine kinase / phosphomethylpyrimidine kinase / thiamine-phosphate diphosphorylase: 125866827.
6. Thiamin monophosphate => Thiamine. Thiamin monophosphate + H2O <=> Thiamine + Orthophosphate (R02135, EC 3.1.3.100). Catalysed by thiamine phosphate phosphatase / amino-HMP aminohydrolase: 125855329, 125867290, 125870158.
7. Thiamine => Thiamin diphosphate. ATP + Thiamine <=> AMP + Thiamin diphosphate (R00619, EC 2.7.6.2). Catalysed by thiamine pyrophosphokinase: 125871795.

Pyrimidine ribonucleotide biosynthesis, UMP => UDP/UTP,CDP/CTP (module M00052, complete in this genome):
1. UMP <=> UDP. ATP + UMP <=> ADP + UDP (R00158, EC 2.7.4.14, 2.7.4.22). Catalysed by uridylate kinase: 125859461; UMP-CMP kinase: 125841824, 125852692, 125859691.
2. UDP <=> UTP. ATP + UDP <=> ADP + UTP (R00156, EC 2.7.4.6). Catalysed by nucleoside-diphosphate kinase: 125841781, 125857586, 125868850, 125873150, 125878363.
3. UTP => CTP. ATP + UTP + Ammonia <=> ADP + Orthophosphate + CTP (R00571, EC 6.3.4.2). Catalysed by CTP synthase: 125847642, 125872283, 125873374. Alternatively: ATP + UTP + L-Glutamine + H2O <=> ADP + Orthophosphate + CTP + L-Glutamate (R00573, EC 6.3.4.2). Catalysed by CTP synthase: 125847642, 125872283, 125873374.
4. CTP <=> CDP. ATP + CDP <=> ADP + CTP (R00570, EC 2.7.4.6). Catalysed by nucleoside-diphosphate kinase: 125841781, 125857586, 125868850, 125873150, 125878363.

NAD biosynthesis, aspartate => quinolinate => NAD (module M00115, complete in this genome):
1. L-Aspartate => Iminoaspartate. L-Aspartate + Oxygen <=> Iminoaspartate + Hydrogen peroxide (R00481, EC 1.4.3.16). Catalysed by L-aspartate oxidase: 125862540.
2. Iminoaspartate => Quinolinate. Quinolinate + 2 H2O + Orthophosphate <=> Iminoaspartate + Glycerone phosphate (R04292, EC 2.5.1.72). Catalysed by quinolinate synthase: 125859428.
3. Quinolinate => Nicotinate D-ribonucleotide. Nicotinate D-ribonucleotide + Diphosphate + CO2 <=> Quinolinate + 5-Phospho-alpha-D-ribose 1-diphosphate (R03348, EC 2.4.2.19). Catalysed by nicotinate-nucleotide pyrophosphorylase (carboxylating): 125869417.
4. Nicotinate D-ribonucleotide => Deamino-NAD+. ATP + Nicotinate D-ribonucleotide <=> Diphosphate + Deamino-NAD+ (R03005, EC 2.7.7.1, 2.7.7.18). Catalysed by nicotinamide mononucleotide adenylyltransferase: 125876183.
5. Deamino-NAD+ => NAD+. ATP + Deamino-NAD+ + L-Glutamine + H2O <=> AMP + Diphosphate + NAD+ + L-Glutamate (R00257, EC 6.3.5.1). Catalysed by NAD+ synthase (glutamine-hydrolysing): 125841785.

Coenzyme A biosynthesis, pantothenate => CoA (module M00120, complete in this genome):
1. Pantothenate => D-4'-Phosphopantothenate. ATP + Pantothenate <=> ADP + D-4'-Phosphopantothenate (R03018, EC 2.7.1.33). Catalysed by type II pantothenate kinase: 125867953.
2. D-4'-Phosphopantothenate => (R)-4'-Phosphopantothenoyl-L-cysteine. ATP + D-4'-Phosphopantothenate + L-Cysteine <=> AMP + Diphosphate + (R)-4'-Phosphopantothenoyl-L-cysteine (R04230, EC 6.3.2.51). Catalysed by phosphopantothenate---cysteine ligase (ATP): 125851482, 125863421.
3. (R)-4'-Phosphopantothenoyl-L-cysteine => Pantetheine 4'-phosphate. (R)-4'-Phosphopantothenoyl-L-cysteine <=> Pantetheine 4'-phosphate + CO2 (R03269, EC 4.1.1.36). Catalysed by phosphopantothenoylcysteine decarboxylase: 125843329, 125850614.
4. Pantetheine 4'-phosphate => Dephospho-CoA. ATP + Pantetheine 4'-phosphate <=> Diphosphate + Dephospho-CoA (R03035, EC 2.7.7.3). Catalysed by pantetheine-phosphate adenylyltransferase: 125846904.
5. Dephospho-CoA => CoA. ATP + Dephospho-CoA <=> ADP + CoA (R00130, EC 2.7.1.24). Catalysed by dephospho-CoA kinase: 125844411, 125845041, 125845042, 125845943.

Biotin biosynthesis, pimeloyl-ACP/CoA => biotin (module M00123, complete in this genome):
1. Pimeloyl-[acyl-carrier protein] => 8-Amino-7-oxononanoate. Pimeloyl-[acyl-carrier protein] + L-Alanine <=> 8-Amino-7-oxononanoate + Acyl-carrier protein + CO2 (R10124, EC 2.3.1.47). Catalysed by 8-amino-7-oxononanoate synthase: 125877081.
2. New starting compound: Pimeloyl-CoA => 8-Amino-7-oxononanoate. Pimeloyl-CoA + L-Alanine <=> 8-Amino-7-oxononanoate + CoA + CO2 (R03210, EC 2.3.1.47). Catalysed by 8-amino-7-oxononanoate synthase: 125877081.
3. 8-Amino-7-oxononanoate => 7,8-Diaminononanoate. S-Adenosyl-L-methionine + 8-Amino-7-oxononanoate <=> S-Adenosyl-4-methylthio-2-oxobutanoate + 7,8-Diaminononanoate (R03231, EC 2.6.1.62). Catalysed by bifunctional dethiobiotin synthetase / spermidine---8-amino-7-oxononanoate transaminase: 125876335.
4. 7,8-Diaminononanoate => Dethiobiotin. ATP + 7,8-Diaminononanoate + CO2 <=> ADP + Orthophosphate + Dethiobiotin (R03182, EC 6.3.3.3). Catalysed by bifunctional dethiobiotin synthetase / spermidine---8-amino-7-oxononanoate transaminase: 125876335.
5. Dethiobiotin => Biotin. Dethiobiotin + Sulfur donor + 2 S-Adenosyl-L-methionine + 2 e- + 2 H+ <=> Biotin + 2 L-Methionine + 2 5'-Deoxyadenosine (R01078, EC 2.8.1.6). Catalysed by biotin synthase: 125872541.

Molybdenum cofactor biosynthesis, GTP => molybdenum cofactor (module M00880, complete in this genome):
1. GTP => (8S)-3',8-Cyclo-7,8-dihydroguanosine 5'-triphosphate. GTP + S-Adenosyl-L-methionine + Reduced acceptor <=> (8S)-3',8-Cyclo-7,8-dihydroguanosine 5'-triphosphate + 5'-Deoxyadenosine + L-Methionine + Acceptor (R09394, EC 4.1.99.22). Catalysed by GTP 3',8-cyclase: 125878506.
2. (8S)-3',8-Cyclo-7,8-dihydroguanosine 5'-triphosphate => Precursor Z. (8S)-3',8-Cyclo-7,8-dihydroguanosine 5'-triphosphate + H2O <=> Precursor Z + Diphosphate (R11372, EC 4.6.1.17). Catalysed by cyclic pyranopterin monophosphate synthase: 125867524.
3. Precursor Z => Molybdopterin. Precursor Z + 2 Thiocarboxy-[sulfur-carrier protein] <=> Molybdopterin + 2 Sulfur-carrier protein (R09395, EC 2.8.1.12). Catalysed by molybdopterin synthase catalytic subunit: 125874069.
4. Molybdopterin => Adenylated molybdopterin. ATP + Molybdopterin <=> Diphosphate + Adenylated molybdopterin (R09726, EC 2.7.7.75). Catalysed by gephyrin: 125863326.
5. Adenylated molybdopterin => Molybdoenzyme molybdenum cofactor. Adenylated molybdopterin + Molybdate <=> Molybdoenzyme molybdenum cofactor + AMP + H2O (R09735, EC 2.10.1.1). Catalysed by gephyrin: 125863326.

Adenine ribonucleotide biosynthesis, IMP => ADP,ATP (module M00049, complete in this genome):
1. IMP => N6-(1,2-Dicarboxyethyl)-AMP. GTP + IMP + L-Aspartate <=> GDP + Orthophosphate + N6-(1,2-Dicarboxyethyl)-AMP (R01135, EC 6.3.4.4). Catalysed by adenylosuccinate synthase: 125848073, 125866060.
2. N6-(1,2-Dicarboxyethyl)-AMP => AMP. N6-(1,2-Dicarboxyethyl)-AMP <=> Fumarate + AMP (R01083, EC 4.3.2.2). Catalysed by adenylosuccinate lyase: 125876005.
3. AMP => ADP. ATP + AMP <=> 2 ADP (R00127, EC 2.7.4.3). Catalysed by adenylate kinase: 125845077, 125846656, 125850338, 125855346, 125858005, 125860458, 125866843, 125871374, 125872664; adenylate kinase: 125844286, 125864021, 125873417.
4. ADP => ATP. ATP + NDP <=> ADP + Nucleoside triphosphate (R00331, EC 2.7.4.6). Catalysed by nucleoside-diphosphate kinase: 125841781, 125857586, 125868850, 125873150, 125878363.

C1-unit interconversion, prokaryotes (module M00140, complete in this genome):
1. Tetrahydrofolate => 5,10-Methylenetetrahydrofolate. 5,10-Methylenetetrahydrofolate + Glycine + H2O <=> Tetrahydrofolate + L-Serine (R00945, EC 2.1.2.1). Catalysed by glycine hydroxymethyltransferase: 125841158, 125846354, 125855348, 125862396, 125862588, 125866154, 125866631.
2. 5,10-Methylenetetrahydrofolate <=> 5,10-Methenyltetrahydrofolate. 5,10-Methylenetetrahydrofolate + NADP+ <=> 5,10-Methenyltetrahydrofolate + NADPH (R01220, EC 1.5.1.5). Catalysed by methylenetetrahydrofolate dehydrogenase (NADP+) / methenyltetrahydrofolate cyclohydrolase: 125843347, 125849993, 125865113.
3. 5,10-Methenyltetrahydrofolate <=> 10-Formyltetrahydrofolate. 5,10-Methenyltetrahydrofolate + H2O <=> 10-Formyltetrahydrofolate + H+ (R01655, EC 3.5.4.9). Catalysed by methylenetetrahydrofolate dehydrogenase (NADP+) / methenyltetrahydrofolate cyclohydrolase: 125843347, 125849993, 125865113.
4. 10-Formyltetrahydrofolate => Tetrahydrofolate. Tetrahydrofolate + Formate + ATP <=> ADP + Orthophosphate + 10-Formyltetrahydrofolate (R00943, EC 6.3.4.3). Catalysed by formate--tetrahydrofolate ligase: 125853417.

Lipoic acid biosynthesis, plants and bacteria, octanoyl-ACP => dihydrolipoyl-E2/H (module M00881, complete in this genome):
1. Octanoyl-[acp] => [Lipoyl-carrier protein E2]-N6-octanoyl-L-lysine. Octanoyl-[acp] + Lipoyl-carrier protein E2 <=> [Lipoyl-carrier protein E2]-N6-octanoyl-L-lysine + Acyl-carrier protein (R12427, EC 2.3.1.181). Catalysed by lipoyl(octanoyl) transferase: 125855097.
2. [Lipoyl-carrier protein E2]-N6-octanoyl-L-lysine => Enzyme N6-(dihydrolipoyl)lysine. [Lipoyl-carrier protein E2]-N6-octanoyl-L-lysine + [Fe-S] cluster scaffold protein carrying a [4Fe-4S]2+ cluster + 2 S-Adenosyl-L-methionine + 2 Reduced [2Fe-2S] ferredoxin + 8 H+ <=> Enzyme N6-(dihydrolipoyl)lysine + [Fe-S] cluster scaffold protein + 2 Hydrogen sulfide + 4 Fe2+ + 2 L-Methionine + 2 5'-Deoxyadenosine + 2 Oxidized [2Fe-2S] ferredoxin (R12423, EC 2.8.1.8). Catalysed by lipoyl synthase: 125871436, 125876116.
3. From the substrate of step 1: Octanoyl-[acp] => [Glycine cleavage system H]-N6-octanoyl-L-lysine. Octanoyl-[acp] + Glycine cleavage system H <=> [Glycine cleavage system H]-N6-octanoyl-L-lysine + Acyl-carrier protein (R12428, EC 2.3.1.181). Catalysed by lipoyl(octanoyl) transferase: 125855097; lipoyl(octanoyl) transferase 2: 125848824, 125862182.
4. [Glycine cleavage system H]-N6-octanoyl-L-lysine => Dihydrolipoylprotein. [Glycine cleavage system H]-N6-octanoyl-L-lysine + [Fe-S] cluster scaffold protein carrying a [4Fe-4S]2+ cluster + 2 S-Adenosyl-L-methionine + 2 Reduced [2Fe-2S] ferredoxin + 8 H+ <=> Dihydrolipoylprotein + [Fe-S] cluster scaffold protein + 2 Hydrogen sulfide + 4 Fe2+ + 2 L-Methionine + 2 5'-Deoxyadenosine + 2 Oxidized [2Fe-2S] ferredoxin (R12424, EC 2.8.1.8). Catalysed by lipoyl synthase: 125871436, 125876116.
